1674828.0 (lanl/friendlyNets): cyanophycin metabolism
Organism: Bacteroidales bacterium Bact_14
4 reactions and 2 genes.
The model file names no subsystems; reactions are grouped by the subsystem or pathway that their identifiers have in BiGG, VMH, KEGG or MetaCyc, so a group may be only a fragment of its pathway.

1. rxn46365_c0, EC 6.3.2.29
   [L-4-(L-arginin-2-N-yl)aspartate]3 + ATP + L-Aspartate <-> cyanophycin primer-L-aspartate + ADP + Phosphate + H+  (cytosol)
   Genes: MDA3822456.1

2. rxn46344_c0, EC 6.3.2.30
   ATP + L-Arginine + cyanophycin primer-L-aspartate <-> ADP + Phosphate + [L-4-(L-arginin-2-N-yl)aspartic acid]n  (cytosol)
   Genes: MDA3822456.1

3. CphA (ambiguous), EC 6.3.2.29
   [L-4-(L-arginin-2-N-yl)aspartic acid]n + ATP + L-Aspartate <-> Cyanophycin-aspartate + ADP + Phosphate  (cytosol)
   Genes: MDA3822456.1

4. rxn42177_c0, EC 3.4.15.6
   H2O + [L-4-(L-arginin-2-N-yl)aspartic acid]n <-> (2S)-2-{[(3S)-3-azaniumyl-3-carboxylatopropanoyl]amino}-5-{[azaniumyl(imino)methyl]amino}pentanoate  (cytosol)
   Genes: MDA3822455.1